One subsystem of Lactobacillus casei strain B900021 (Tjmoutinho/Lactobacillus), a genome-scale metabolic model of Lacticaseibacillus casei: 10 reactions and 8 genes.
The model file names no subsystems; reactions are grouped by the subsystem or pathway that their identifiers have in BiGG, VMH, KEGG or MetaCyc, so a group may be only a fragment of its pathway.

- H2O + Glycerophosphocholine -> H+ + Glycerol-3-phosphate + Choline in the cytosol. sn-Glycero-3-phosphocholine glycerophosphohydrolase (EC 3.1.4.2, 3.1.4.46), encoded by 1582__SBML_DOTPSBML_DOT__peg_._216 or 1582__SBML_DOTPSBML_DOT__peg_._856.
- NADP + Glycerol-3-phosphate <-> NADPH + H+ + Glycerone-phosphate in the cytosol. sn-Glycerol-3-phosphate:NADP+ 2-oxidoreductase (EC 1.1.1.94), encoded by 1582__SBML_DOTPSBML_DOT__peg_._2447 or 1582__SBML_DOTPSBML_DOT__peg_._2447.
- NAD + Glycerol-3-phosphate <-> NADH + H+ + Glycerone-phosphate in the cytosol. sn-Glycerol-3-phosphate:NAD+ 2-oxidoreductase (EC 1.1.1.8, 1.1.1.94), encoded by 1582__SBML_DOTPSBML_DOT__peg_._2447 or 1582__SBML_DOTPSBML_DOT__peg_._2447.
- Glycerone-phosphate + Acyl-CoA <-> CoA + Acylglycerone phosphate in the cytosol. Acyl-CoA:glycerone-phosphate O-acyltransferase (EC 2.3.1.42), encoded by 1582__SBML_DOTPSBML_DOT__peg_._2573.
- FAD + H+ + Glycerol-3-phosphate <-> Glycerone-phosphate + FADH2 in the cytosol. sn-Glycerol-3-phosphate:(acceptor) 2-oxidoreductase (EC 1.1.5.3, 1.1.99.5), encoded by 1582__SBML_DOTPSBML_DOT__peg_._750.
- H2O + Glycerophosphoethanolamine <-> H+ + Glycerol-3-phosphate + Aminoethanol in the cytosol. sn-Glycero-3-phosphoethanolamine glycerophosphohydrolase (EC 3.1.4.2, 3.1.4.46), encoded by 1582__SBML_DOTPSBML_DOT__peg_._216 or 1582__SBML_DOTPSBML_DOT__peg_._856.
- CTP + Glycerol-3-phosphate -> PPi + CDPglycerol in the cytosol. CTP:sn-glycerol-3-phosphate cytidylyltransferase (EC 2.7.7.39), no gene assigned.
- Aminoethanol <-> NH3 + Acetaldehyde in the cytosol. ethanolamine ammonia-lyase (acetaldehyde-forming) (EC 4.3.1.7), encoded by 1582__SBML_DOTPSBML_DOT__peg_._1327.
- ATP + Choline <-> ADP + H+ + Phosphocholine in the cytosol. ATP:choline phosphotransferase (EC 2.7.1.32), encoded by 1582__SBML_DOTPSBML_DOT__peg_._1719.
- CTP + Phosphoethanolamine <-> PPi + CDPethanolamine in the cytosol. CTP:ethanolamine-phosphate cytidylyltransferase (EC 2.7.7.14), encoded by 1582__SBML_DOTPSBML_DOT__peg_._243.

Subsystem: Glycerophospholipid metabolism